dipicolinate biosynthesis in an organism or community that the file does not name
Subsystem of output_orthofinder_from_ec042 (PaulineGHG/aucomana), a genome-scale metabolic model of an organism or community that the file does not name. It holds 3 reactions and 5 genes.

1. aspartate-semialdehyde dehydrogenase
   NADP+ + L-aspartate 4-semialdehyde + phosphate <-> L-aspartyl-4-phosphate + NADPH + H+  (cytosol)
   Genes: SF3456

2. bifunctional aspartokinase/homoserine dehydrogenase II]
   L-aspartate + ATP -> L-aspartyl-4-phosphate + ADP  (cytosol)
   Genes: (SF4018) or (SF4181) or (SF0002)

3. dihydrodipicolinate synthase
   pyruvate + L-aspartate 4-semialdehyde -> (2S,4S)-4-hydroxy-2,3,4,5-tetrahydrodipicolinate + H2O + H+  (cytosol)
   Genes: SF2521

Genes: SF3456, SF4018, SF4181, SF0002, SF2521